Organism: Saccharomyces cerevisiae
Category: Metabolic

Description
The biosynthesis of cardiolipin (CL) begins in the endoplasmic reticulum. Glycerone phosphate interacts with an NADPH resulting in the release of NADP and glycerol 3-phosphate. Glycerol 3-phosphate reacts with glycerol-3-phosphate O-acyltransferase resulting in the release of 1-acyl-sn-glycerol 3-phosphate (lysophosphatidic acid or LysoPA). The resulting compound reacts with an acyl-CoA via lysophosphatidate acyltransferase, resulting in the release of a phosphatidic acid (PA or 1,2-diacyl-sn-glycerol 3-phosphate). Phosphatidic acid is transported to the mitochondrial outer membrane. Once in, it gets transported into the mitochondrial inner membrane. The phosphatidic acid reacts with cytidine triphosphate through a phosphatidate cytidyltransferase resulting in the release of a CDP-diacylglycerol (CDP-DG). The resulting compound reacts with a glycerol 3-phosphate through a CDP-diacylglycerol-glycerol-3-phosphate 3-phosphatidyltransferase resulting in the release of cytidine monophosphate and phosphatidylglycerophosphate (PGP). PGP reacts with phosphatidylglycerophosphatase GEP4 resulting in the release of phosphatidylglycerol (PG). PG reacts with a CDP-DG through a cardiolipin synthase resulting in the release of CL and cytidine monophosphate. Cardiolipin remodelling begins with the removal of an acyl chain to form 1-monolysocardiolipin (1-MLCL) via the lipase Cld1p. This is followed by the enzyme Taz1p transferring an acyl chain from a phospholipid (e.g. phosphatidylcholine) to reform cardiolipin.

Reactions and transport
1. Hydrogen Ion + Glycerone phosphate + NADPH => NADP + Glycerol 3-phosphate
2. (2E)-Hexadecenoyl-CoA + Glycerol 3-phosphate => Coenzyme A + 1-palmitoylglycerol 3-phosphate; catalysed by Glycerol-3-phosphate O-acyltransferase (GPT2, SCT1)
3. Palmityl-CoA + 1-palmitoylglycerol 3-phosphate => Coenzyme A + PA(10:0/16:1(11Z)); catalysed by oleoyl-CoA: lysophosphatidate acyltransferase (LOA1, ALE1, TGL4, SLC1, TGL5)
4. Transport: PA(10:0/16:1(11Z)) [Endoplasmic Reticulum] => PA(10:0/16:1(11Z)) [Mitochondrial Outer Membrane]; transporter: ERMES COMPLEX (MMM1, MDM12, MDM10, MDM34)
5. Transport: PA(10:0/16:1(11Z)) [Mitochondrial Outer Membrane] => PA(10:0/16:1(11Z)) [Inner Membrane]; transporter: Ups1/Mdm35p heterodimer (UPS1, MDM35)
6. PA(10:0/16:1(11Z)) + Cytidine triphosphate + Hydrogen Ion => Pyrophosphate + CDP-DG(10:0/16:1(11Z)); catalysed by Phosphatidate cytidylyltransferase (CDS1, TAM41); EC 2.7.7.41
7. CDP-DG(10:0/16:1(11Z)) + Glycerol 3-phosphate => Cytidine monophosphate + PGP(16:0/16:0) + Hydrogen Ion; catalysed by CDP-diacylglycerol--glycerol-3-phosphate 3-phosphatidyltransferase (PGS1); EC 2.7.8.5
8. Water + PGP(16:0/16:0) => PG(16:0/16:0) + Phosphate; catalysed by Phosphatidylglycerophosphatase GEP4, mitochondrial (GEP4); EC 3.1.3.27
9. PG(16:0/16:0) + CDP-DG(22:1(9Z)/24:1(11Z)) => Cytidine monophosphate + CL(10:0/16:1(11Z)/22:1(9Z)/24:1(11Z)) + Hydrogen Ion; catalysed by Cardiolipin synthase (CMP-forming) (CRD1); EC 2.7.8.41
10. CL(10:0/16:1(11Z)/22:1(9Z)/24:1(11Z)) => CL(10:0/16:1(11Z)/22:1(9Z)/24:1(11Z)) (the change is not specified)
11. CL(10:0/16:1(11Z)/22:1(9Z)/24:1(11Z)) => 1-MLCL(0:0/16:0/16:0/16:0); catalysed by lipase Cldp1 (CENPK1137D_3078)
12. 1-MLCL(0:0/16:0/16:0/16:0) => 2-MLCL(16:0/16:0/16:0/0:0)
13. 2-MLCL(16:0/16:0/16:0/0:0) => 2-MLCL(16:0/16:0/16:0/0:0) (the change is not specified)
14. 2-MLCL(16:0/16:0/16:0/0:0) => CL(10:0/16:1(11Z)/22:1(9Z)/24:1(11Z)); catalysed by transacylase Taz1p (CENPK1137D_1833)

Proteins
Glycerol-3-phosphate O-acyltransferase 2 (GPT2, P36148); Glycerol-3-phosphate O-acyltransferase 1 (SCT1, P32784); acyl-CoA:lyso-phospholipid acyltransferase (ALE1, Q08548); Probable 1-acyl-sn-glycerol-3-phosphate acyltransferase (SLC1, P33333); Lipase 4 (TGL4, P36165); Lysophosphatidic acid:oleoyl-CoA acyltransferase 1 (LOA1, Q06508); Lipase 5 (TGL5, Q12043); CDP-diacylglycerol--glycerol-3-phosphate 3-phosphatidyltransferase (PGS1, P25578); Phosphatidate cytidylyltransferase, mitochondrial (TAM41, P53230); Phosphatidylglycerophosphatase GEP4, mitochondrial (GEP4, P38812); Protein UPS1, mitochondrial (UPS1, Q05776); Mitochondrial distribution and morphology protein 34 (MDM34, P53083); Phosphatidate cytidylyltransferase (CDS1, P38221); Mitochondrial distribution and morphology protein 35 (MDM35, O60200); Maintenance of mitochondrial morphology protein 1 (MMM1, P41800); Mitochondrial distribution and morphology protein 10 (MDM10, P18409); Mitochondrial distribution and morphology protein 12 (MDM12, Q92328); Cardiolipin synthase (CMP-forming) (CRD1, Q07560); lipase Cldp1 (CENPK1137D_3078, N1P9W4); transacylase Taz1p (CENPK1137D_1833, N1NWI7)

Metabolites
(2E)-Hexadecenoyl-CoA; 1-MLCL(0:0/16:0/16:0/16:0); 1-palmitoylglycerol 3-phosphate; 2-MLCL(16:0/16:0/16:0/0:0); CDP-DG(10:0/16:1(11Z)); CDP-DG(22:1(9Z)/24:1(11Z)); CL(10:0/16:1(11Z)/22:1(9Z)/24:1(11Z)); Coenzyme A; Cytidine monophosphate; Cytidine triphosphate; Glycerol 3-phosphate; Glycerone phosphate; Hydrogen Ion; NADP; NADPH; PA(10:0/16:1(11Z)); PG(16:0/16:0); PGP(16:0/16:0); Palmityl-CoA; Phosphate; Pyrophosphate; Water

Pathway: Cardiolipin Biosynthesis CL(10:0/16:1(11Z)/22:1(9Z)/24:1(11Z)) (SMP0004667, PW005465)